# Phosphatidylethanolamine Biosynthesis PE(18:2(9Z,12Z)/22:1(13Z)) (SMP0071502, PW072518)

Organism: Mus musculus
Category: Metabolite Pathway / Metabolic
Propagated by homology from PW016180

## Description
Phosphatidylethanolamines (PE) are a class of phospholipids that incorporate a phosphoric acid headgroup into a diacylglycerol backbone. They are the second most abundant phospholipid in eukaryotic cell membranes, and contrary to phosphatidylcholine, it is concentrated with phosphatidylserine in the cell membrane's inner leaflet. In the visualization, all enzymes that are dark green in colour are membrane-localized. The first pathway synthesizes phosphatidylethanolamine from ethanolamine via the Kennedy pathway. First, the cytosol-localized enzyme choline/ethanolamine kinase catalyzes the conversion of choline into phosphocholine. Second, choline-phosphate cytidylyltransferase, localized to the endoplasmic reticulum membrane, catalyzes the conversion of phosphocholine to CDP-choline. Last, choline/ethanolaminephosphotransferase catalyzes phosphatidylcholine biosynthesis from CDP-choline. It requires either magnesium or manganese ions as cofactors. Phosphatidylethanolamine is also synthesized from phosphatidylserine at the mitochondrial inner membrane by phosphatidylserine decarboxylase. Phosphatidylserine, itself, is synthesized using a base-exchange reaction with phosphatidylcholine. This reaction is catalyzed by phosphatidylserine synthase which is located in the endoplasmic reticulum membrane.

## Steps
1. PC(18:2(9Z,12Z)/22:1(13Z)) + L-Serine => PS(18:2(9Z,12Z)/22:1(13Z)) + Choline; catalysed by Phosphatidylserine synthase 1 (Ptdss1); EC 2.7.8.-
2. Transport: PS(18:2(9Z,12Z)/22:1(13Z)) [Endoplasmic Reticulum Membrane] => PS(18:2(9Z,12Z)/22:1(13Z)) [Mitochondrial Inner Membrane]
3. PS(18:2(9Z,12Z)/22:1(13Z)) => PE(18:2(9Z,12Z)/22:1(13Z)) + Carbon dioxide; catalysed by Phosphatidylserine decarboxylase proenzyme, mitochondrial (Pisd)
4. Transport: PE(18:2(9Z,12Z)/22:1(13Z)) [Endoplasmic Reticulum Membrane] => PE(18:2(9Z,12Z)/22:1(13Z)) [Mitochondrial Inner Membrane]
5. Ethanolamine + Adenosine triphosphate => Adenosine diphosphate + Hydrogen Ion + O-Phosphoethanolamine; catalysed by Choline kinase alpha (Chka); EC 2.7.1.82
6. Cytidine triphosphate + O-Phosphoethanolamine => CDP-Ethanolamine + Pyrophosphate; catalysed by Ethanolamine-phosphate cytidylyltransferase (Pcyt2); EC 2.7.7.14
7. CDP-Ethanolamine + DG(18:2(9Z,12Z)/22:1(13Z)/0:0) => Cytidine monophosphate + PE(18:2(9Z,12Z)/22:1(13Z)); catalysed by Choline/ethanolaminephosphotransferase 1 (Cept1)

## Linked pathways
Phosphatidylcholine Biosynthesis via PC(18:2(9Z,12Z)/22:1(13Z))

## Proteins
Phosphatidylserine synthase 1 (Ptdss1, Q99LH2); Ethanolamine-phosphate cytidylyltransferase (Pcyt2, Q922E4); Choline kinase alpha (Chka, O54804); Choline/ethanolaminephosphotransferase 1 (Cept1, Q8BGS7); Phosphatidylserine decarboxylase proenzyme, mitochondrial (Pisd, Q8BSF4)

## Metabolites
Adenosine diphosphate; Adenosine triphosphate; CDP-Ethanolamine; Carbon dioxide; Choline; Cytidine monophosphate; Cytidine triphosphate; DG(18:2(9Z,12Z)/22:1(13Z)/0:0); Ethanolamine; Hydrogen Ion; L-Serine; O-Phosphoethanolamine; PC(18:2(9Z,12Z)/22:1(13Z)); PE(18:2(9Z,12Z)/22:1(13Z)); PS(18:2(9Z,12Z)/22:1(13Z)); Pyrophosphate

## References
PMID 19468303, PMID 15489334, PMID 15161093, PMID 21183079, PMID 10432300, PMID 16141072, PMID 6862014